AGORA2 Escherichia coli KTE189: Transport, periplasmatic (part 2 of 6)
Organism: Escherichia coli KTE189
1138 reactions.

- 2-Oxoglutarate [periplasm] + H+ [periplasm] <=> 2-Oxoglutarate [cytosol] + H+ [cytosol]. 2-oxoglutarate reversible transport via symport, periplasmatic, no gene assigned.
- L-alanyl-L-aspartate [extracellular space] <=> L-alanyl-L-aspartate [periplasm]. L-alanyl-L-aspartate diffusion extracellular to periplasm, no gene assigned.
- L-alanyl-L-aspartate [periplasm] + ATP [cytosol] + H2O [cytosol] => ADP [cytosol] + L-alanyl-L-aspartate [cytosol] + H+ [cytosol] + phosphate [cytosol]. L-alanyl-L-aspartate transport via ABC system, periplasmatic, no gene assigned.
- L-alanyl-L-glutamine [extracellular space] <=> L-alanyl-L-glutamine [periplasm]. L-alanyl-L-glutamine diffusion extracellular to periplasm, no gene assigned.
- L-alanyl-L-glutamine [periplasm] + ATP [cytosol] + H2O [cytosol] => ADP [cytosol] + L-alanyl-L-glutamine [cytosol] + H+ [cytosol] + phosphate [cytosol]. L-alanyl-L-glutamine transport via ABC system, periplasmatic, no gene assigned.
- L-alanyl-L-glutamate [extracellular space] <=> L-alanyl-L-glutamate [periplasm]. L-alanyl-L-glutamate diffusion extracellular to periplasm, no gene assigned.
- L-alanyl-L-glutamate [periplasm] + ATP [cytosol] + H2O [cytosol] => ADP [cytosol] + L-alanyl-L-glutamate [cytosol] + H+ [cytosol] + phosphate [cytosol]. L-alanyl-L-glutamate transport via ABC system, periplasmatic, no gene assigned.
- L-alanylglycine [extracellular space] <=> L-alanylglycine [periplasm]. L-alanylglycine diffusion extracellular to periplasm, no gene assigned.
- L-alanylglycine [periplasm] + ATP [cytosol] + H2O [cytosol] => ADP [cytosol] + L-alanylglycine [cytosol] + H+ [cytosol] + phosphate [cytosol]. L-alanylglycine transport via ABC system, periplasmatic, no gene assigned.
- L-alanyl-L-histidine [extracellular space] <=> L-alanyl-L-histidine [periplasm]. L-alanyl-L-histidine diffusion extracellular to periplasm, no gene assigned.
- L-alanyl-L-histidine [periplasm] + ATP [cytosol] + H2O [cytosol] => ADP [cytosol] + L-alanyl-L-histidine [cytosol] + H+ [cytosol] + phosphate [cytosol]. L-alanyl-L-histidine transport via ABC system, periplasmatic, no gene assigned.
- L-alanyl-L-leucine [extracellular space] <=> L-alanyl-L-leucine [periplasm]. L-alanyl-L-leucine diffusion extracellular to periplasm, no gene assigned.
- L-alanyl-L-leucine [periplasm] + ATP [cytosol] + H2O [cytosol] => ADP [cytosol] + L-alanyl-L-leucine [cytosol] + H+ [cytosol] + phosphate [cytosol]. L-alanyl-L-leucine transport via ABC system, periplasmatic, no gene assigned.
- L-alanyl-L-threonine [extracellular space] <=> L-alanyl-L-threonine [periplasm]. L-alanyl-L-threonine diffusion extracellular to periplasm, no gene assigned.
- L-alanyl-L-threonine [periplasm] + ATP [cytosol] + H2O [cytosol] => ADP [cytosol] + L-alanyl-L-threonine [cytosol] + H+ [cytosol] + phosphate [cytosol]. L-alanyl-L-threonine transport via ABC system, periplasmatic, no gene assigned.
- D-alanine [extracellular space] <=> D-alanine [periplasm]. D-alanine diffusion extracellular to periplasm, no gene assigned.
- D-alanine [periplasm] + H+ [periplasm] <=> D-alanine [cytosol] + H+ [cytosol]. D-Alanine Transport via Proton Symport, periplasmatic, no gene assigned.
- L-alanine [extracellular space] <=> L-alanine [periplasm]. L-alanine diffusion extracellular to periplasm, no gene assigned.
- L-alanine [periplasm] <=> L-alanine [cytosol]. Transport of Alanine via Pat4, periplasmatic, no gene assigned.
- L-alanine [periplasm] + H+ [periplasm] => L-alanine [cytosol] + H+ [cytosol]. L-alanine transport in via proton symport, periplasmatic, no gene assigned.
- Allantoin [extracellular space] <=> Allantoin [periplasm]. Allantoin diffusion extracellular to periplasm, no gene assigned.
- Allantoin [periplasm] + H+ [periplasm] <=> Allantoin [cytosol] + H+ [cytosol]. Allatoin transport in via proton symport, periplasmatic, no gene assigned.
- 4-Hydroxyalprazolam Glucuronide [extracellular space] <=> 4-Hydroxyalprazolam Glucuronide [periplasm]. 4-Hydroxyalprazolam Glucuronide diffusion extracellular to periplasm, no gene assigned.
- 4-Hydroxyalprazolam Glucuronide [periplasm] + H+ [periplasm] => 4-Hydroxyalprazolam Glucuronide [cytosol] + H+ [cytosol]. Glucuronate transport in via proton symport 4-Hydroxyalprazolam Glucuronide, periplasmatic, no gene assigned.
- 4-Hydroxyalprazolam [cytosol] => 4-Hydroxyalprazolam [periplasm]. beta-glucuronidase reaction product export 4-Hydroxyalprazolam, periplasmatic, no gene assigned.
- 4-Hydroxyalprazolam [extracellular space] <=> 4-Hydroxyalprazolam [periplasm]. 4-Hydroxyalprazolam diffusion extracellular to periplasm, no gene assigned.
- Alpha-Hydroxyalprazolam Glucuronide [extracellular space] <=> Alpha-Hydroxyalprazolam Glucuronide [periplasm]. Alpha-Hydroxyalprazolam Glucuronide diffusion extracellular to periplasm, no gene assigned.
- Alpha-Hydroxyalprazolam Glucuronide [periplasm] + H+ [periplasm] => Alpha-Hydroxyalprazolam Glucuronide [cytosol] + H+ [cytosol]. Glucuronate transport in via proton symport Alpha-Hydroxyalprazolam Glucuronide, periplasmatic, no gene assigned.
- Alpha-Hydroxyalprazolam [cytosol] => Alpha-Hydroxyalprazolam [periplasm]. beta-glucuronidase reaction product export Alpha-Hydroxyalprazolam, periplasmatic, no gene assigned.
- Alpha-Hydroxyalprazolam [extracellular space] <=> Alpha-Hydroxyalprazolam [periplasm]. Alpha-Hydroxyalprazolam diffusion extracellular to periplasm, no gene assigned.
- Desmethylalfentanil Glucuronide (AM14 Glucuronide) [extracellular space] <=> Desmethylalfentanil Glucuronide (AM14 Glucuronide) [periplasm]. Desmethylalfentanil Glucuronide (AM14 Glucuronide) diffusion extracellular to periplasm, no gene assigned.
- Desmethylalfentanil Glucuronide (AM14 Glucuronide) [periplasm] + H+ [periplasm] => Desmethylalfentanil Glucuronide (AM14 Glucuronide) [cytosol] + H+ [cytosol]. Glucuronate transport in via proton symport Desmethylalfentanil Glucuronide (AM14 Glucuronide), periplasmatic, no gene assigned.
- Desmethylalfentanil (AM14) [cytosol] => Desmethylalfentanil (AM14) [periplasm]. beta-glucuronidase reaction product export Desmethylalfentanil (AM14), periplasmatic, no gene assigned.
- Desmethylalfentanil (AM14) [extracellular space] <=> Desmethylalfentanil (AM14) [periplasm]. Desmethylalfentanil (AM14) diffusion extracellular to periplasm, no gene assigned.
- AM1c (cyclosporine) [cytosol] => AM1c (cyclosporine) [periplasm]. beta-glucuronidase reaction product export AM1c (cyclosporine), periplasmatic, no gene assigned.
- AM1c (cyclosporine) [extracellular space] <=> AM1c (cyclosporine) [periplasm]. AM1c (cyclosporine) diffusion extracellular to periplasm, no gene assigned.
- AM1c-glucuronide (cyclosporine) [extracellular space] <=> AM1c-glucuronide (cyclosporine) [periplasm]. AM1c-glucuronide (cyclosporine) diffusion extracellular to periplasm, no gene assigned.
- AM1c-glucuronide (cyclosporine) [periplasm] + H+ [periplasm] => AM1c-glucuronide (cyclosporine) [cytosol] + H+ [cytosol]. Glucuronate transport in via proton symport AM1c-glucuronide (cyclosporine), periplasmatic, no gene assigned.
- N-(4-Hydroxyphenyl)Propanamide Glucuronide (AM5 Glucuronide) [extracellular space] <=> N-(4-Hydroxyphenyl)Propanamide Glucuronide (AM5 Glucuronide) [periplasm]. N-(4-Hydroxyphenyl)Propanamide Glucuronide (AM5 Glucuronide) diffusion extracellular to periplasm, no gene assigned.
- N-(4-Hydroxyphenyl)Propanamide Glucuronide (AM5 Glucuronide) [periplasm] + H+ [periplasm] => N-(4-Hydroxyphenyl)Propanamide Glucuronide (AM5 Glucuronide) [cytosol] + H+ [cytosol]. Glucuronate transport in via proton symport N-(4-Hydroxyphenyl)Propanamide Glucuronide (AM5 Glucuronide), periplasmatic, no gene assigned.
- N-(4-Hydroxyphenyl)Propanamide (AM5) [cytosol] => N-(4-Hydroxyphenyl)Propanamide (AM5) [periplasm]. beta-glucuronidase reaction product export N-(4-Hydroxyphenyl)Propanamide (AM5), periplasmatic, no gene assigned.
- N-(4-Hydroxyphenyl)Propanamide (AM5) [extracellular space] <=> N-(4-Hydroxyphenyl)Propanamide (AM5) [periplasm]. N-(4-Hydroxyphenyl)Propanamide (AM5) diffusion extracellular to periplasm, no gene assigned.
- Desmethylnoralfentanil Glucuronide (AM6 Glucuronide) [extracellular space] <=> Desmethylnoralfentanil Glucuronide (AM6 Glucuronide) [periplasm]. Desmethylnoralfentanil Glucuronide (AM6 Glucuronide) diffusion extracellular to periplasm, no gene assigned.
- Desmethylnoralfentanil Glucuronide (AM6 Glucuronide) [periplasm] + H+ [periplasm] => Desmethylnoralfentanil Glucuronide (AM6 Glucuronide) [cytosol] + H+ [cytosol]. Glucuronate transport in via proton symport Desmethylnoralfentanil Glucuronide (AM6 Glucuronide), periplasmatic, no gene assigned.
- Desmethylnoralfentanil (AM6) [cytosol] => Desmethylnoralfentanil (AM6) [periplasm]. beta-glucuronidase reaction product export Desmethylnoralfentanil (AM6), periplasmatic, no gene assigned.
- Desmethylnoralfentanil (AM6) [extracellular space] <=> Desmethylnoralfentanil (AM6) [periplasm]. Desmethylnoralfentanil (AM6) diffusion extracellular to periplasm, no gene assigned.
- Carboxylamiodarone Glucuronide (M19) [extracellular space] <=> Carboxylamiodarone Glucuronide (M19) [periplasm]. Carboxylamiodarone Glucuronide (M19) diffusion extracellular to periplasm, no gene assigned.
- Carboxylamiodarone Glucuronide (M19) [periplasm] + H+ [periplasm] => Carboxylamiodarone Glucuronide (M19) [cytosol] + H+ [cytosol]. Glucuronate transport in via proton symport Carboxylamiodarone Glucuronide (M19), periplasmatic, no gene assigned.
- Carboxylamiodarone (M12) [cytosol] => Carboxylamiodarone (M12) [periplasm]. beta-glucuronidase reaction product export Carboxylamiodarone (M12), periplasmatic, no gene assigned.
- Carboxylamiodarone (M12) [extracellular space] <=> Carboxylamiodarone (M12) [periplasm]. Carboxylamiodarone (M12) diffusion extracellular to periplasm, no gene assigned.
- Amiodarone Glucuronide (M16) [extracellular space] <=> Amiodarone Glucuronide (M16) [periplasm]. Amiodarone Glucuronide (M16) diffusion extracellular to periplasm, no gene assigned.
- Amiodarone Glucuronide (M16) [periplasm] + H+ [periplasm] => Amiodarone Glucuronide (M16) [cytosol] + H+ [cytosol]. Glucuronate transport in via proton symport Amiodarone Glucuronide (M16), periplasmatic, no gene assigned.
- Amiodarone [cytosol] => Amiodarone [periplasm]. beta-glucuronidase reaction product export Amiodarone, periplasmatic, no gene assigned.
- Amiodarone [extracellular space] <=> Amiodarone [periplasm]. Amiodarone diffusion extracellular to periplasm, no gene assigned.
- Amantadine M6 Glucuronide [extracellular space] <=> Amantadine M6 Glucuronide [periplasm]. Amantadine M6 Glucuronide diffusion extracellular to periplasm, no gene assigned.
- Amantadine M6 Glucuronide [periplasm] + H+ [periplasm] => Amantadine M6 Glucuronide [cytosol] + H+ [cytosol]. Glucuronate transport in via proton symport Amantadine M6 Glucuronide, periplasmatic, no gene assigned.
- Oxidation Product Of M3 M6 [cytosol] => Oxidation Product Of M3 M6 [periplasm]. beta-glucuronidase reaction product export Oxidation Product Of M3 M6, periplasmatic, no gene assigned.
- Oxidation Product Of M3 M6 [extracellular space] <=> Oxidation Product Of M3 M6 [periplasm]. Oxidation Product Of M3 M6 diffusion extracellular to periplasm, no gene assigned.
- 4-Aminobenzoylglycine Glucuronide [extracellular space] <=> 4-Aminobenzoylglycine Glucuronide [periplasm]. 4-Aminobenzoylglycine Glucuronide diffusion extracellular to periplasm, no gene assigned.
- 4-Aminobenzoylglycine Glucuronide [periplasm] + H+ [periplasm] => 4-Aminobenzoylglycine Glucuronide [cytosol] + H+ [cytosol]. Glucuronate transport in via proton symport 4-Aminobenzoylglycine Glucuronide, periplasmatic, no gene assigned.
- 4-Aminobenzoylglycine [cytosol] => 4-Aminobenzoylglycine [periplasm]. beta-glucuronidase reaction product export 4-Aminobenzoylglycine, periplasmatic, no gene assigned.
- 4-Aminobenzoylglycine [extracellular space] <=> 4-Aminobenzoylglycine [periplasm]. 4-Aminobenzoylglycine diffusion extracellular to periplasm, no gene assigned.
- L-arabinose [extracellular space] <=> L-arabinose [periplasm]. L-arabinose diffusion extracellular to periplasm, no gene assigned.
- L-arabinose [periplasm] + ATP [cytosol] + H2O [cytosol] => ADP [cytosol] + L-arabinose [cytosol] + H+ [cytosol] + phosphate [cytosol]. L-arabinose transport via ABC system, periplasmatic (EC 3.6.3.17), no gene assigned.
- Arbutin [extracellular space] <=> Arbutin [periplasm]. Arbutin diffusion extracellular to periplasm, no gene assigned.
- Arbutin [periplasm] + Phosphoenolpyruvate [cytosol] => Arbutin 6-phosphate [cytosol] + Pyruvate [cytosol]. arbutin transport via PEP:Pyr PTS, periplasmatic, no gene assigned.
- L-arginine [extracellular space] <=> L-arginine [periplasm]. L-arginine diffusion extracellular to periplasm, no gene assigned.
- L-arginine [periplasm] + Ornithine [cytosol] <=> L-arginine [cytosol] + Ornithine [periplasm]. Y+Lat2 Utilized Transport, periplasmatic, no gene assigned.
- ATP [cytosol] + H2O [cytosol] + Ornithine [periplasm] => ADP [cytosol] + H+ [cytosol] + Ornithine [cytosol] + phosphate [cytosol]. ornithine transport via ABC system, periplasmatic (EC 3.6.3.21), no gene assigned.
- Ornithine [cytosol] + Putrescine [periplasm] <=> Ornithine [periplasm] + Putrescine [cytosol]. putrescine/ornithine antiporter, periplasmatic, no gene assigned.
- Ornithine [extracellular space] <=> Ornithine [periplasm]. Ornithine diffusion extracellular to periplasm, no gene assigned.
- Putrescine [cytosol] => Putrescine [periplasm]. putrescine excretion (cytosol to extracellular), periplasmatic, no gene assigned.
- ATP [cytosol] + H2O [cytosol] + Putrescine [periplasm] => ADP [cytosol] + H+ [cytosol] + phosphate [cytosol] + Putrescine [cytosol]. Putrescine-ABC transport, periplasmatic (EC 3.6.3.31), no gene assigned.
- H+ [periplasm] + Putrescine [periplasm] => H+ [cytosol] + Putrescine [cytosol]. putrescine transport in via proton symport, periplasmatic, no gene assigned.
- Putrescine [extracellular space] <=> Putrescine [periplasm]. Putrescine diffusion extracellular to periplasm, no gene assigned.
- L-asparagine [extracellular space] <=> L-asparagine [periplasm]. L-asparagine diffusion extracellular to periplasm, no gene assigned.
- L-asparagine [periplasm] + H+ [periplasm] <=> L-asparagine [cytosol] + H+ [cytosol]. L-asparagine reversible transport via proton symport, periplasmatic, no gene assigned.
- L-aspartate [extracellular space] <=> L-aspartate [periplasm]. L-aspartate diffusion extracellular to periplasm, no gene assigned.
- L-aspartate [periplasm] + ATP [cytosol] + H2O [cytosol] => ADP [cytosol] + L-aspartate [cytosol] + H+ [cytosol] + phosphate [cytosol]. L-aspartate transport via ABC system, periplasmatic (EC 3.6.3.21), no gene assigned.
- L-aspartate [periplasm] + 2 H+ [periplasm] => L-aspartate [cytosol] + 2 H+ [cytosol]. Aspartate transport via proton symport (2 H) irreversible, periplasmatic, no gene assigned.
- L-aspartate [periplasm] + 3 H+ [periplasm] => L-aspartate [cytosol] + 3 H+ [cytosol]. L-asparate transport via proton symport (3 H), periplasmatic, no gene assigned.
- atorvastatin-acid [cytosol] => atorvastatin-acid [periplasm]. beta-glucuronidase reaction product export atorvastatin-acid, periplasmatic, no gene assigned.
- atorvastatin-acid [extracellular space] <=> atorvastatin-acid [periplasm]. atorvastatin-acid diffusion extracellular to periplasm, no gene assigned.
- atorvastatin-acyl-glucuronide / G2 [extracellular space] <=> atorvastatin-acyl-glucuronide / G2 [periplasm]. atorvastatin-acyl-glucuronide / G2 diffusion extracellular to periplasm, no gene assigned.
- atorvastatin-acyl-glucuronide / G2 [periplasm] + H+ [periplasm] => atorvastatin-acyl-glucuronide / G2 [cytosol] + H+ [cytosol]. Glucuronate transport in via proton symport atorvastatin-acyl-glucuronide / G2, periplasmatic, no gene assigned.
- atorvastatin-ether-glucuronide -G1 [extracellular space] <=> atorvastatin-ether-glucuronide -G1 [periplasm]. atorvastatin-ether-glucuronide -G1 diffusion extracellular to periplasm, no gene assigned.
- atorvastatin-ether-glucuronide -G1 [periplasm] + H+ [periplasm] => atorvastatin-ether-glucuronide -G1 [cytosol] + H+ [cytosol]. Glucuronate transport in via proton symport atorvastatin-ether-glucuronide -G1, periplasmatic, no gene assigned.
- atorvastatin-lactone-ether-glucuronide / G3 [extracellular space] <=> atorvastatin-lactone-ether-glucuronide / G3 [periplasm]. atorvastatin-lactone-ether-glucuronide / G3 diffusion extracellular to periplasm, no gene assigned.
- atorvastatin-lactone-ether-glucuronide / G3 [periplasm] + H+ [periplasm] => atorvastatin-lactone-ether-glucuronide / G3 [cytosol] + H+ [cytosol]. Glucuronate transport in via proton symport atorvastatin-lactone-ether-glucuronide / G3, periplasmatic, no gene assigned.
- atorvastatin-lactone [cytosol] => atorvastatin-lactone [periplasm]. beta-glucuronidase reaction product export atorvastatin-lactone, periplasmatic, no gene assigned.
- atorvastatin-lactone [extracellular space] <=> atorvastatin-lactone [periplasm]. atorvastatin-lactone diffusion extracellular to periplasm, no gene assigned.
- Bis-(P-Hydroxy-Phenyl)-Pyridyl-2-Methane Glucuronide [extracellular space] <=> Bis-(P-Hydroxy-Phenyl)-Pyridyl-2-Methane Glucuronide [periplasm]. Bis-(P-Hydroxy-Phenyl)-Pyridyl-2-Methane Glucuronide diffusion extracellular to periplasm, no gene assigned.
- Bis-(P-Hydroxy-Phenyl)-Pyridyl-2-Methane Glucuronide [periplasm] + H+ [periplasm] => Bis-(P-Hydroxy-Phenyl)-Pyridyl-2-Methane Glucuronide [cytosol] + H+ [cytosol]. Glucuronate transport in via proton symport Bis-(P-Hydroxy-Phenyl)-Pyridyl-2-Methane Glucuronide, periplasmatic, no gene assigned.
- (Bis-(P-Hydroxyphenyl)-Pyridyl-2-Methane [cytosol] => (Bis-(P-Hydroxyphenyl)-Pyridyl-2-Methane [periplasm]. beta-glucuronidase reaction product export (Bis-(P-Hydroxyphenyl)-Pyridyl-2-Methane, periplasmatic, no gene assigned.
- (Bis-(P-Hydroxyphenyl)-Pyridyl-2-Methane [extracellular space] <=> (Bis-(P-Hydroxyphenyl)-Pyridyl-2-Methane [periplasm]. (Bis-(P-Hydroxyphenyl)-Pyridyl-2-Methane diffusion extracellular to periplasm, no gene assigned.
- BILR 355 [cytosol] => BILR 355 [periplasm]. beta-glucuronidase reaction product export BILR 355, periplasmatic, no gene assigned.
- BILR 355 [extracellular space] <=> BILR 355 [periplasm]. BILR 355 diffusion extracellular to periplasm, no gene assigned.
- BILR M10 [extracellular space] <=> BILR M10 [periplasm]. BILR M10 diffusion extracellular to periplasm, no gene assigned.
- BILR M10 [periplasm] + H+ [periplasm] => BILR M10 [cytosol] + H+ [cytosol]. Glucuronate transport in via proton symport BILR M10, periplasmatic, no gene assigned.
- BILR M12 [extracellular space] <=> BILR M12 [periplasm]. BILR M12 diffusion extracellular to periplasm, no gene assigned.
- BILR M12 [periplasm] + H+ [periplasm] => BILR M12 [cytosol] + H+ [cytosol]. Glucuronate transport in via proton symport BILR M12, periplasmatic, no gene assigned.
- BILR M14 [cytosol] => BILR M14 [periplasm]. beta-glucuronidase reaction product export BILR M14, periplasmatic, no gene assigned.
- BILR M14 [extracellular space] <=> BILR M14 [periplasm]. BILR M14 diffusion extracellular to periplasm, no gene assigned.
- BILR M15 [extracellular space] <=> BILR M15 [periplasm]. BILR M15 diffusion extracellular to periplasm, no gene assigned.
- BILR M15 [periplasm] + H+ [periplasm] => BILR M15 [cytosol] + H+ [cytosol]. Glucuronate transport in via proton symport BILR M15, periplasmatic, no gene assigned.
- BILR M16 [extracellular space] <=> BILR M16 [periplasm]. BILR M16 diffusion extracellular to periplasm, no gene assigned.
- BILR M16 [periplasm] + H+ [periplasm] => BILR M16 [cytosol] + H+ [cytosol]. Glucuronate transport in via proton symport BILR M16, periplasmatic, no gene assigned.
- BILR M7 [cytosol] => BILR M7 [periplasm]. beta-glucuronidase reaction product export BILR M7, periplasmatic, no gene assigned.
- BILR M7 [extracellular space] <=> BILR M7 [periplasm]. BILR M7 diffusion extracellular to periplasm, no gene assigned.
- Bosentan Glucuronide [extracellular space] <=> Bosentan Glucuronide [periplasm]. Bosentan Glucuronide diffusion extracellular to periplasm, no gene assigned.
- Bosentan Glucuronide [periplasm] + H+ [periplasm] => Bosentan Glucuronide [cytosol] + H+ [cytosol]. Glucuronate transport in via proton symport Bosentan Glucuronide, periplasmatic, no gene assigned.
- Bosentan [cytosol] => Bosentan [periplasm]. beta-glucuronidase reaction product export Bosentan, periplasmatic, no gene assigned.
- Bosentan [extracellular space] <=> Bosentan [periplasm]. Bosentan diffusion extracellular to periplasm, no gene assigned.
- Biotin [extracellular space] <=> Biotin [periplasm]. Biotin diffusion extracellular to periplasm, no gene assigned.
- Biotin [periplasm] <=> Biotin [cytosol]. Biotin uptake via permease (reversible), periplasmatic, no gene assigned.
- butanesulfonate [extracellular space] <=> butanesulfonate [periplasm]. butanesulfonate diffusion extracellular to periplasm, no gene assigned.
- ATP [cytosol] + butanesulfonate [periplasm] + H2O [cytosol] => ADP [cytosol] + butanesulfonate [cytosol] + H+ [cytosol] + phosphate [cytosol]. butanesulfonate transport via ABC system, periplasmatic, no gene assigned.
- Butyrate [extracellular space] <=> Butyrate [periplasm]. butyrate diffusion extracellular to periplasm, no gene assigned.
- Butyrate [periplasm] + H+ [periplasm] <=> Butyrate [cytosol] + H+ [cytosol]. Butyrate Transport via Proton Symport, Reversible, periplasmatic, no gene assigned.
- Benzamide [periplasm] + H+ [periplasm] <=> Benzamide [cytosol] + H+ [cytosol]. Benzamide transport via proton symport, periplasm, no gene assigned.
- Benzoic Acid Glucuronide [extracellular space] <=> Benzoic Acid Glucuronide [periplasm]. Benzoic Acid Glucuronide diffusion extracellular to periplasm, no gene assigned.
- Benzoic Acid Glucuronide [periplasm] + H+ [periplasm] => Benzoic Acid Glucuronide [cytosol] + H+ [cytosol]. Glucuronate transport in via proton symport Benzoic Acid Glucuronide, periplasmatic, no gene assigned.
- benzoate [cytosol] => benzoate [periplasm]. beta-glucuronidase reaction product export Benzoate, periplasmatic, no gene assigned.
- benzoate [extracellular space] <=> benzoate [periplasm]. benzoate diffusion extracellular to periplasm, no gene assigned.
- chenodeoxycholate [extracellular space] <=> chenodeoxycholate [periplasm]. chenodeoxycholate diffusion extracellular to periplasm, no gene assigned.
- chenodeoxycholate [periplasm] + H+ [periplasm] <=> chenodeoxycholate [cytosol] + H+ [cytosol]. Bile acid transport, chenodeoxycholate, periplasmatic, no gene assigned.
- calcium(2+) [extracellular space] <=> calcium(2+) [periplasm]. calcium(2+) diffusion extracellular to periplasm (EC 3.6.3.8), no gene assigned.
- calcium(2+) [periplasm] + H+ [cytosol] => calcium(2+) [cytosol] + H+ [periplasm]. Calcium transport via proton antiport, irreversible, periplasmatic, no gene assigned.
- S-carboxy ibuprofen glucuronide [extracellular space] <=> S-carboxy ibuprofen glucuronide [periplasm]. S-carboxy ibuprofen glucuronide diffusion extracellular to periplasm, no gene assigned.
- S-carboxy ibuprofen glucuronide [periplasm] + H+ [periplasm] => S-carboxy ibuprofen glucuronide [cytosol] + H+ [cytosol]. Glucuronate transport in via proton symport (in),S-carboxy ibuprofen glucuronide, periplasmatic, no gene assigned.
- S-carboxy ibuprofen [cytosol] => S-carboxy ibuprofen [periplasm]. beta-glucuronidase reaction product export,S-carboxy ibuprofen, periplasmatic, no gene assigned.
- S-carboxy ibuprofen [extracellular space] <=> S-carboxy ibuprofen [periplasm]. S-carboxy ibuprofen diffusion extracellular to periplasm, no gene assigned.
- Cob(I)alamin [extracellular space] <=> Cob(I)alamin [periplasm]. Cob(I)alamin diffusion extracellular to periplasm, no gene assigned.
- ATP [cytosol] + Cob(I)alamin [periplasm] + H2O [cytosol] => ADP [cytosol] + Cob(I)alamin [cytosol] + H+ [cytosol] + phosphate [cytosol]. Cob(1)alamin transport via ABC system, periplasmatic (EC 3.6.3.33), no gene assigned.
- Cob(I)alamin [cytosol] => Cob(I)alamin [periplasm]. Cobalamin secretion, periplasmatic, no gene assigned.
- Cob(II)alamin [extracellular space] <=> Cob(II)alamin [periplasm]. Cob(II)alamin diffusion extracellular to periplasm, no gene assigned.
- ATP [cytosol] + Cob(II)alamin [periplasm] + H2O [cytosol] => ADP [cytosol] + Cob(II)alamin [cytosol] + H+ [cytosol] + phosphate [cytosol]. Cob(II)alamin transport via ABC system, periplasmatic, no gene assigned.
- Carbamazepine Glucuronide [extracellular space] <=> Carbamazepine Glucuronide [periplasm]. Carbamazepine Glucuronide diffusion extracellular to periplasm, no gene assigned.
- Carbamazepine Glucuronide [periplasm] + H+ [periplasm] => Carbamazepine Glucuronide [cytosol] + H+ [cytosol]. Glucuronate transport in via proton symport Carbamazepine Glucuronide, periplasmatic, no gene assigned.
- Carbamazepine [cytosol] => Carbamazepine [periplasm]. beta-glucuronidase reaction product export Carbamazepine, periplasmatic, no gene assigned.
- Carbamazepine [extracellular space] <=> Carbamazepine [periplasm]. Carbamazepine diffusion extracellular to periplasm, no gene assigned.
- ATP [cytosol] + Cadmium [cytosol] + H2O [cytosol] => ADP [cytosol] + Cadmium [periplasm] + H+ [cytosol] + phosphate [cytosol]. cadmium transport out via ABC system, periplasmatic, no gene assigned.
- Cadmium [extracellular space] <=> Cadmium [periplasm]. Cadmium diffusion extracellular to periplasm, no gene assigned.
- CD6168 Glucuronide [extracellular space] <=> CD6168 Glucuronide [periplasm]. CD6168 Glucuronide diffusion extracellular to periplasm, no gene assigned.
- CD6168 Glucuronide [periplasm] + H+ [periplasm] => CD6168 Glucuronide [cytosol] + H+ [cytosol]. Glucuronate transport in via proton symport CD6168 Glucuronide, periplasmatic, no gene assigned.
- CD6168 [cytosol] => CD6168 [periplasm]. beta-glucuronidase reaction product export CD6168, periplasmatic, no gene assigned.
- CD6168 [extracellular space] <=> CD6168 [periplasm]. CD6168 diffusion extracellular to periplasm, no gene assigned.
- cellobiose [extracellular space] <=> cellobiose [periplasm]. cellobiose diffusion extracellular to periplasm, no gene assigned.
- cellobiose [periplasm] + Phosphoenolpyruvate [cytosol] => 6-Phospho-beta-D-glucosyl-(1,4)-D-glucose [cytosol] + Pyruvate [cytosol]. cellobiose transport via PEPPyr PTS, periplasmatic, no gene assigned.
- L-cysteinylglycine [extracellular space] <=> L-cysteinylglycine [periplasm]. L-cysteinylglycine diffusion extracellular to periplasm, no gene assigned.
- ATP [cytosol] + L-cysteinylglycine [periplasm] + H2O [cytosol] => ADP [cytosol] + L-cysteinylglycine [cytosol] + H+ [cytosol] + phosphate [cytosol]. L-cysteinylglycine transport via ABC system, periplasmatic, no gene assigned.
- Chloramphenicol 3-Glucuronide [extracellular space] <=> Chloramphenicol 3-Glucuronide [periplasm]. Chloramphenicol 3-Glucuronide diffusion extracellular to periplasm, no gene assigned.
- Chloramphenicol 3-Glucuronide [periplasm] + H+ [periplasm] => Chloramphenicol 3-Glucuronide [cytosol] + H+ [cytosol]. Glucuronate transport in via proton symport Chloramphenicol 3-Glucuronide, periplasmatic, no gene assigned.
- Chloramphenicol [cytosol] => Chloramphenicol [periplasm]. beta-glucuronidase reaction product export Chloramphenicol, periplasmatic, no gene assigned.
- Chloramphenicol [extracellular space] <=> Chloramphenicol [periplasm]. Chloramphenicol diffusion extracellular to periplasm, no gene assigned.
- Cholate [extracellular space] <=> Cholate [periplasm]. Cholate diffusion extracellular to periplasm, no gene assigned.
- Cholate [periplasm] + H+ [periplasm] <=> Cholate [cytosol] + H+ [cytosol]. Bile acid transport, cholate, periplasmatic, no gene assigned.
- Choline [extracellular space] <=> Choline [periplasm]. Choline diffusion extracellular to periplasm, no gene assigned.
- Choline [periplasm] + H+ [periplasm] <=> Choline [cytosol] + H+ [cytosol]. choline transport via proton symport, reversible, periplasmatic, no gene assigned.
- Citrate [extracellular space] <=> Citrate [periplasm]. Citrate diffusion extracellular to periplasm, no gene assigned.
- Citrate [periplasm] + Succinate [cytosol] <=> Citrate [cytosol] + Succinate [periplasm]. Citrate transport via succinate antiport, periplasmatic, no gene assigned.
- 2 H+ [periplasm] + Succinate [periplasm] => 2 H+ [cytosol] + Succinate [cytosol]. succinate transport via proton symport (2 H), periplasmatic, no gene assigned.
- Succinate [cytosol] <=> Succinate [periplasm]. Succinate transport via diffusion, periplasmatic, no gene assigned.
- 3 H+ [periplasm] + Succinate [periplasm] => 3 H+ [cytosol] + Succinate [cytosol]. Succintate transport via proton symport (3 H), periplasmatic, no gene assigned.
- Succinate [extracellular space] <=> Succinate [periplasm]. Succinate diffusion extracellular to periplasm, no gene assigned.
- ATP [cytosol] + 2 Citrate [periplasm] + Fe3+ [periplasm] + H2O [cytosol] => ADP [cytosol] + 2 Citrate [cytosol] + Fe3+ [cytosol] + H+ [cytosol] + phosphate [cytosol]. iron (III) dicitrate transport via ABC system, periplasmatic, no gene assigned.
- Carboxycelecoxib Glucuronide [extracellular space] <=> Carboxycelecoxib Glucuronide [periplasm]. Carboxycelecoxib Glucuronide diffusion extracellular to periplasm, no gene assigned.
- Carboxycelecoxib Glucuronide [periplasm] + H+ [periplasm] => Carboxycelecoxib Glucuronide [cytosol] + H+ [cytosol]. Glucuronate transport in via proton symport Carboxycelecoxib Glucuronide, periplasmatic, no gene assigned.
- Carboxycelecoxib [cytosol] => Carboxycelecoxib [periplasm]. beta-glucuronidase reaction product export Carboxycelecoxib, periplasmatic, no gene assigned.
- Carboxycelecoxib [extracellular space] <=> Carboxycelecoxib [periplasm]. Carboxycelecoxib diffusion extracellular to periplasm, no gene assigned.
- Celecoxib Glucuronide [extracellular space] <=> Celecoxib Glucuronide [periplasm]. Celecoxib Glucuronide diffusion extracellular to periplasm, no gene assigned.
- Celecoxib Glucuronide [periplasm] + H+ [periplasm] => Celecoxib Glucuronide [cytosol] + H+ [cytosol]. Glucuronate transport in via proton symport Celecoxib Glucuronide, periplasmatic, no gene assigned.
- Celecoxib [cytosol] => Celecoxib [periplasm]. beta-glucuronidase reaction product export Celecoxib, periplasmatic, no gene assigned.
- Celecoxib [extracellular space] <=> Celecoxib [periplasm]. Celecoxib diffusion extracellular to periplasm, no gene assigned.
- Clopidogrel Carboxylic Acid [cytosol] => Clopidogrel Carboxylic Acid [periplasm]. beta-glucuronidase reaction product export Clopidogrel Carboxylic Acid, periplasmatic, no gene assigned.
- Clopidogrel Carboxylic Acid [extracellular space] <=> Clopidogrel Carboxylic Acid [periplasm]. Clopidogrel Carboxylic Acid diffusion extracellular to periplasm, no gene assigned.
- Clopidogrel Acyl-Beta-D-Glucuronide [extracellular space] <=> Clopidogrel Acyl-Beta-D-Glucuronide [periplasm]. Clopidogrel Acyl-Beta-D-Glucuronide diffusion extracellular to periplasm, no gene assigned.
- Clopidogrel Acyl-Beta-D-Glucuronide [periplasm] + H+ [periplasm] => Clopidogrel Acyl-Beta-D-Glucuronide [cytosol] + H+ [cytosol]. Glucuronate transport in via proton symport Clopidogrel Acyl-Beta-D-Glucuronide, periplasmatic, no gene assigned.
- Chloride [extracellular space] <=> Chloride [periplasm]. Chloride diffusion extracellular to periplasm, no gene assigned.
- Chloride [periplasm] <=> Chloride [cytosol]. Major Facilitator(MFS) TCDB:2.A.1.14.6, periplasmatic, no gene assigned.
- CO2 [extracellular space] <=> CO2 [periplasm]. carbon dioxide diffusion extracellular to periplasm, no gene assigned.
- CO2 [periplasm] <=> CO2 [cytosol]. CO2 Transporter via Diffusion, periplasmatic, no gene assigned.
- Co2+ [extracellular space] <=> Co2+ [periplasm]. Co2+ diffusion extracellular to periplasm, no gene assigned.
- Co2+ [cytosol] <=> Co2+ [periplasm]. cobalt transport in/out via permease (no H+), periplasmatic, no gene assigned.
- L-Carnitine [extracellular space] <=> L-Carnitine [periplasm]. L-Carnitine diffusion extracellular to periplasm, no gene assigned.
- L-Carnitine [periplasm] + gamma-butyrobetaine [cytosol] <=> L-Carnitine [cytosol] + gamma-butyrobetaine [periplasm]. Carnitine/butyrobetaine antiporter, periplasmatic, no gene assigned.
- gamma-butyrobetaine [extracellular space] <=> gamma-butyrobetaine [periplasm]. gamma-butyrobetaine diffusion extracellular to periplasm, no gene assigned.
- cerivastatin-M1 [cytosol] => cerivastatin-M1 [periplasm]. beta-glucuronidase reaction product export cerivastatin-M1, periplasmatic, no gene assigned.
- cerivastatin-M1 [extracellular space] <=> cerivastatin-M1 [periplasm]. cerivastatin-M1 diffusion extracellular to periplasm, no gene assigned.
- cerivastatin-M23 [cytosol] => cerivastatin-M23 [periplasm]. beta-glucuronidase reaction product export cerivastatin-M23, periplasmatic, no gene assigned.
- cerivastatin-M23 [extracellular space] <=> cerivastatin-M23 [periplasm]. cerivastatin-M23 diffusion extracellular to periplasm, no gene assigned.
- cytosine [extracellular space] <=> cytosine [periplasm]. cytosine diffusion extracellular to periplasm, no gene assigned.
- cytosine [periplasm] + H+ [periplasm] => cytosine [cytosol] + H+ [cytosol]. cytosine transport in via proton symport, periplasmatic, no gene assigned.
- crotonobetaine [extracellular space] <=> crotonobetaine [periplasm]. crotonobetaine diffusion extracellular to periplasm, no gene assigned.